# Metabolic pathways - Burkholderia mallei NCTC 10229 (part 6 of 10)
KEGG pathway bml01100
Organism: Burkholderia mallei NCTC 10229 (Prokaryotes > Bacteria > Betaproteobacteria > Burkholderia)
The steps and any description are KEGG's general ones. This genome's genes are matched to them by orthology.

Betaine degradation, bacteria, betaine => pyruvate (module M00975, partly present):
5. L-Serine <=> Pyruvate. L-Serine <=> Pyruvate + Ammonia (R00220, EC 4.3.1.17, 4.3.1.19). Catalysed by L-serine dehydratase: sdaA (BMA10229_A1546); threonine dehydratase: BMA10229_0281, ilvA (BMA10229_A2312), tdcB (BMA10229_A3316).

Glucuronate degradation, glucuronate => pyruvate + glyceraldehyde-3P (module M00061, partly present):
1. D-Glucuronate <=> D-Fructuronate. Reaction R01482. No gene is listed for this step.
2. D-Fructuronate <=> D-Mannonate. D-Mannonate + NAD+ <=> D-Fructuronate + NADH + H+ (R02454, EC 1.1.1.57). Catalysed by fructuronate reductase: BMA10229_0692.
3. D-Mannonate <=> 2-Dehydro-3-deoxy-D-gluconate. D-Mannonate <=> 2-Dehydro-3-deoxy-D-gluconate + H2O (R05606, EC 4.2.1.8). Catalysed by mannonate dehydratase: BMA10229_0694.
4. 2-Dehydro-3-deoxy-D-gluconate <=> 2-Dehydro-3-deoxy-6-phospho-D-gluconate. ATP + 2-Dehydro-3-deoxy-D-gluconate <=> ADP + 2-Dehydro-3-deoxy-6-phospho-D-gluconate (R01541, EC 2.7.1.45). Catalysed by 2-dehydro-3-deoxygluconokinase: BMA10229_A0090.
5. 2-Dehydro-3-deoxy-6-phospho-D-gluconate <=> Pyruvate + D-Glyceraldehyde 3-phosphate. Reaction R05605 (eda), as in step 4 of module M00008.

Denitrification, nitrate => nitrogen (module M00529, partly present):
1. Nitrate <=> Nitrite. Reaction R00798 (narG, narH, BMA10229_A1488, narI), as in step 1 of module M00531.
2. Nitrite <=> Nitric oxide. Nitric oxide + H2O + Ferricytochrome c <=> Nitrite + Ferrocytochrome c + H+ (R00783, EC 1.7.2.1). Catalysed by nitrite reductase (NO-forming): BMA10229_0659, nirK (BMA10229_0703). Alternatively: Nitric oxide + H2O + Oxidized azurin <=> Nitrite + Reduced azurin + H+ (R00785, EC 1.7.2.1). Catalysed by nitrite reductase (NO-forming): BMA10229_0659, nirK.
3. Nitric oxide <=> Nitrous oxide. 2 Nitric oxide + 2 Ferrocytochrome c + 2 H+ <=> Nitrous oxide + 2 Ferricytochrome c + H2O (R00294, EC 1.7.2.5). Catalysed by nitric oxide reductase subunit B: BMA10229_A2908.
4. Nitrous oxide <=> Nitrogen. Reaction R02804. No gene is listed for this step.

Arginine succinyltransferase pathway, arginine => glutamate (module M00879, partly present):
1. L-Arginine <=> N2-Succinyl-L-arginine. Succinyl-CoA + L-Arginine <=> CoA + N2-Succinyl-L-arginine (R00832, EC 2.3.1.109). Catalysed by arginine N-succinyltransferase: BMA10229_A2867, BMA10229_A2868.
2. N2-Succinyl-L-arginine <=> N2-Succinyl-L-ornithine. N2-Succinyl-L-arginine + 2 H2O <=> N2-Succinyl-L-ornithine + CO2 + 2 Ammonia (R04189, EC 3.5.3.23). Catalysed by succinylarginine dihydrolase: astB (BMA10229_A2870).
3. N2-Succinyl-L-ornithine <=> N-Succinyl-L-glutamate 5-semialdehyde. N2-Succinyl-L-ornithine + 2-Oxoglutarate <=> N-Succinyl-L-glutamate 5-semialdehyde + L-Glutamate (R04217, EC 2.6.1.81). Catalysed by succinylornithine aminotransferase: astC (BMA10229_A2866).
4. N-Succinyl-L-glutamate 5-semialdehyde <=> N-Succinyl-L-glutamate. Reaction R05049. No gene is listed for this step.
5. N-Succinyl-L-glutamate <=> L-Glutamate. N-Succinyl-L-glutamate + H2O <=> L-Glutamate + Succinate (R00411, EC 3.5.1.96). Catalysed by succinylglutamate desuccinylase: astE (BMA10229_A2871).

GABA (gamma-Aminobutyrate) shunt (module M00027, partly present):
1. L-Glutamate <=> 4-Aminobutanoate. Reaction R00261. No gene is listed for this step.
2. 4-Aminobutanoate <=> Succinate semialdehyde. 4-Aminobutanoate + 2-Oxoglutarate <=> Succinate semialdehyde + L-Glutamate (R01648, EC 2.6.1.19). Catalysed by 4-aminobutyrate aminotransferase: gabT (BMA10229_2125).
3. Succinate semialdehyde <=> Succinate. Succinate semialdehyde + NAD+ + H2O <=> Succinate + NADH + H+ (R00713, EC 1.2.1.16). Catalysed by succinate-semialdehyde dehydrogenase / glutarate-semialdehyde dehydrogenase: gabD (BMA10229_2123). Alternatively: Succinate semialdehyde + NADP+ + H2O <=> Succinate + NADPH + H+ (R00714, EC 1.2.1.16, 1.2.1.79). Catalysed by succinate-semialdehyde dehydrogenase / glutarate-semialdehyde dehydrogenase: gabD.

C1-unit interconversion, prokaryotes (module M00140, partly present):
1. Tetrahydrofolate <=> 5,10-Methylenetetrahydrofolate. Reaction R00945 (glyA_2, glyA_1), as in step 4 of module M00975.
2. 5,10-Methylenetetrahydrofolate <=> 5,10-Methenyltetrahydrofolate. 5,10-Methylenetetrahydrofolate + NADP+ <=> 5,10-Methenyltetrahydrofolate + NADPH (R01220, EC 1.5.1.5). Catalysed by methylenetetrahydrofolate dehydrogenase (NADP+) / methenyltetrahydrofolate cyclohydrolase: folD (BMA10229_A3085).
3. 5,10-Methenyltetrahydrofolate <=> 10-Formyltetrahydrofolate. 5,10-Methenyltetrahydrofolate + H2O <=> 10-Formyltetrahydrofolate + H+ (R01655, EC 3.5.4.9). Catalysed by methylenetetrahydrofolate dehydrogenase (NADP+) / methenyltetrahydrofolate cyclohydrolase: folD.
4. 10-Formyltetrahydrofolate <=> Tetrahydrofolate. Reaction R00943. No gene is listed for this step.

Isoleucine biosynthesis, pyruvate => 2-oxobutanoate (module M00535, partly present):
1. Pyruvate <=> (R)-2-Methylmalate. Reaction R07399. No gene is listed for this step.
2. (R)-2-Methylmalate <=> 2-Methylmaleate. (R)-2-Methylmalate <=> 2-Methylmaleate + H2O (R03896, EC 4.2.1.35). Catalysed by 3-isopropylmalate/(R)-2-methylmalate dehydratase large subunit: leuC; 3-isopropylmalate/(R)-2-methylmalate dehydratase small subunit: leuD.
3. 2-Methylmaleate <=> D-erythro-3-Methylmalate. 2-Methylmaleate + H2O <=> D-erythro-3-Methylmalate (R03898, EC 4.2.1.35). Catalysed by 3-isopropylmalate/(R)-2-methylmalate dehydratase large subunit: leuC; 3-isopropylmalate/(R)-2-methylmalate dehydratase small subunit: leuD.
4. D-erythro-3-Methylmalate <=> 2-Oxobutanoate. 2-Oxobutanoate + CO2 + NADH + H+ <=> D-erythro-3-Methylmalate + NAD+ (R00994, EC 1.1.1.85). Catalysed by 3-isopropylmalate dehydrogenase: leuB.

Und-P-alpha-L-Ara4N biosynthesis, UDP-Glc => UDP-L-Ara4FN => Und-P-alpha-L-Ara4N (module M00761, partly present):
1. UDP-glucose <=> UDP-glucuronate. UDP-glucose + H2O + 2 NAD+ <=> UDP-glucuronate + 2 NADH + 2 H+ (R00286, EC 1.1.1.22). Catalysed by UDPglucose 6-dehydrogenase: ugd (BMA10229_A0942).
2. UDP-glucuronate <=> UDP-L-Ara4O. Reaction R07658. No gene is listed for this step.
3. UDP-L-Ara4O <=> UDP-L-Ara4N. Reaction R07659. No gene is listed for this step.
4. UDP-L-Ara4N <=> UDP-L-Ara4FN. Reaction R07660. No gene is listed for this step.
5. UDP-L-Ara4FN <=> Undecaprenyl phosphate alpha-L-Ara4FN. UDP-L-Ara4FN + di-trans,poly-cis-Undecaprenyl phosphate <=> Undecaprenyl phosphate alpha-L-Ara4FN + UDP (R07661, EC 2.4.2.53). Catalysed by undecaprenyl-phosphate 4-deoxy-4-formamido-L-arabinose transferase: BMA10229_A0016.
6. Undecaprenyl phosphate alpha-L-Ara4FN <=> Undecaprenyl phosphate alpha-L-Ara4N. Undecaprenyl phosphate alpha-L-Ara4FN + H2O <=> Undecaprenyl phosphate alpha-L-Ara4N + Formate (R07662, EC 3.5.1.-). Catalysed by undecaprenyl phosphate-alpha-L-ara4FN deformylase: BMA10229_A0013.

Trehalose biosynthesis, D-glucose-1P => trehalose (module M00565, partly present):
1. D-Glucose 1-phosphate <=> ADP-glucose. Reaction R00948. No gene is listed for this step.
2. ADP-glucose <=> Amylose. Reaction R02421. No gene is listed for this step.
3. Amylose <=> Starch. Reaction R02110. No gene is listed for this step.
4. Starch <=> Maltodextrin. Starch + n H2O <=> (n+1) Maltodextrin (R11261, EC 3.2.1.68). Catalysed by isoamylase: glgX (BMA10229_A0537).
5. Maltodextrin <=> 1-alpha-D-[(1->4)-alpha-D-Glucosyl](n-1)-alpha-D-glucopyranoside (R01824, EC 5.4.99.15). Catalysed by (1->4)-alpha-D-glucan 1-alpha-D-glucosylmutase: treY (BMA10229_A0540).
6. 1-alpha-D-[(1->4)-alpha-D-Glucosyl](n-1)-alpha-D-glucopyranoside <=> alpha,alpha-Trehalose. 1-alpha-D-[(1->4)-alpha-D-Glucosyl](n-1)-alpha-D-glucopyranoside + H2O <=> alpha,alpha-Trehalose + Maltodextrin (R11256, EC 3.2.1.141). Catalysed by maltooligosyltrehalose trehalohydrolase: BMA10229_A0538.

Ketone body biosynthesis, acetyl-CoA => acetoacetate/3-hydroxybutyrate/acetone (module M00088, partly present):
1. Acetyl-CoA <=> Acetoacetyl-CoA. Reaction R00238 (phbA, BMA10229_A0091, BMA10229_A1823, BMA10229_A2010, BMA10229_A3378, BMA10229_A2332), as in step 28 of module M00087.
2. Acetoacetyl-CoA + Acetyl-CoA <=> (S)-3-Hydroxy-3-methylglutaryl-CoA. Reaction R01978. No gene is listed for this step.
3. (S)-3-Hydroxy-3-methylglutaryl-CoA <=> Acetoacetate + Acetyl-CoA. Reaction R01360. No gene is listed for this step.
4. Acetoacetate <=> (R)-3-Hydroxybutanoate. (R)-3-Hydroxybutanoate + NAD+ <=> Acetoacetate + NADH + H+ (R01361, EC 1.1.1.30). Catalysed by 3-hydroxybutyrate dehydrogenase: bdhA-2 (BMA10229_0018), bdhA-1 (BMA10229_1446).
5. From the product of step 3: Acetoacetate <=> Acetone. Acetoacetate <=> Acetone + CO2 (R01366, EC 4.1.1.4). Catalysed by acetoacetate decarboxylase: adc (BMA10229_1447).

Thiamine salvage pathway, HMP/HET => TMP (module M00899, partly present):
1. 5-(2-Hydroxyethyl)-4-methylthiazole <=> 4-Methyl-5-(2-phosphooxyethyl)thiazole. Reaction R04448. No gene is listed for this step.
2. New starting compound: 4-Amino-5-hydroxymethyl-2-methylpyrimidine <=> 4-Amino-2-methyl-5-(phosphooxymethyl)pyrimidine. ATP + 4-Amino-5-hydroxymethyl-2-methylpyrimidine <=> ADP + 4-Amino-2-methyl-5-(phosphooxymethyl)pyrimidine (R03471, EC 2.7.1.49). Catalysed by hydroxymethylpyrimidine/phosphomethylpyrimidine kinase: BMA10229_A2743, thiD.
3. 4-Amino-2-methyl-5-(phosphooxymethyl)pyrimidine <=> 4-Amino-5-hydroxymethyl-2-methylpyrimidine diphosphate. Reaction R04509 (BMA10229_A2743, thiD), as in step 7 of module M00895.
4. 4-Amino-5-hydroxymethyl-2-methylpyrimidine diphosphate + 4-Methyl-5-(2-phosphooxyethyl)thiazole <=> Thiamin monophosphate. 4-Amino-5-hydroxymethyl-2-methylpyrimidine diphosphate + 4-Methyl-5-(2-phosphooxyethyl)thiazole <=> Diphosphate + Thiamin monophosphate (R03223, EC 2.5.1.3). Catalysed by thiamine-phosphate pyrophosphorylase: BMA10229_1663, thiE.

UDP-MurNAc biosynthesis, anhMurNAc => UDP-MurNAc (module M00996, partly present):
1. 1,6-Anhydro-N-acetyl-beta-muramate <=> N-Acetylmuramic acid 6-phosphate. ATP + 1,6-Anhydro-N-acetyl-beta-muramate + H2O <=> ADP + N-Acetylmuramic acid 6-phosphate (R12755, EC 2.7.1.170). Catalysed by anhydro-N-acetylmuramic acid kinase: BMA10229_A1121.
2. N-Acetylmuramic acid 6-phosphate <=> N-Acetylmuramate. N-Acetylmuramic acid 6-phosphate + H2O <=> N-Acetylmuramate + Orthophosphate (R11785, EC 3.1.3.105). Catalysed by N-acetyl-D-muramate 6-phosphate phosphatase: gph-1 (BMA10229_A0957).
3. N-Acetylmuramate <=> N-Acetylmuramic acid alpha-1-phosphate. Reaction R11024. No gene is listed for this step.
4. N-Acetylmuramic acid alpha-1-phosphate <=> UDP-N-acetylmuramate. N-Acetylmuramic acid alpha-1-phosphate + UTP <=> UDP-N-acetylmuramate + Diphosphate (R11025, EC 2.7.7.99). Catalysed by N-acetyl-alpha-D-muramate 1-phosphate uridylyltransferase: BMA10229_A2339.

C10-C20 isoprenoid biosynthesis, bacteria (module M00364, partly present):
1. Dimethylallyl diphosphate + Isopentenyl diphosphate <=> Geranyl diphosphate. Dimethylallyl diphosphate + Isopentenyl diphosphate <=> Diphosphate + Geranyl diphosphate (R01658, EC 2.5.1.1). Catalysed by farnesyl diphosphate synthase: ispA (BMA10229_1704).
2. Geranyl diphosphate + Isopentenyl diphosphate <=> trans,trans-Farnesyl diphosphate. Geranyl diphosphate + Isopentenyl diphosphate <=> Diphosphate + trans,trans-Farnesyl diphosphate (R02003, EC 2.5.1.10). Catalysed by farnesyl diphosphate synthase: ispA.
3. trans,trans-Farnesyl diphosphate + Isopentenyl diphosphate <=> Geranylgeranyl diphosphate. Reaction R02061. No gene is listed for this step.

Methionine degradation (module M00035, partly present):
1. L-Methionine <=> S-Adenosyl-L-methionine. Orthophosphate + Diphosphate + S-Adenosyl-L-methionine <=> ATP + L-Methionine + H2O (R00177, EC 2.5.1.6). Catalysed by S-adenosylmethionine synthetase: metK (BMA10229_A2165).
2. S-Adenosyl-L-methionine <=> S-Adenosyl-L-homocysteine. Reaction R04858. No gene is listed for this step.
3. S-Adenosyl-L-homocysteine <=> L-Homocysteine. S-Adenosyl-L-homocysteine + H2O <=> Adenosine + L-Homocysteine (R00192, EC 3.13.2.1). Catalysed by adenosylhomocysteinase: ahcY (BMA10229_A1701).
4. L-Serine + L-Homocysteine <=> L-Cystathionine. Reaction R01290. No gene is listed for this step.

Galactose degradation, Leloir pathway, galactose => alpha-D-glucose-1P (module M00632, partly present):
1. D-Galactose <=> alpha-D-Galactose (R10619, EC 5.1.3.3). Catalysed by aldose 1-epimerase: BMA10229_A1262.
2. alpha-D-Galactose <=> alpha-D-Galactose 1-phosphate. Reaction R01092. No gene is listed for this step.
3. alpha-D-Galactose 1-phosphate + UDP-glucose <=> UDP-alpha-D-galactose + D-Glucose 1-phosphate. Reaction R00955. No gene is listed for this step.
4. UDP-alpha-D-galactose <=> UDP-glucose. UDP-glucose <=> UDP-alpha-D-galactose (R00291, EC 5.1.3.2). Catalysed by UDP-glucose 4-epimerase: galE (BMA10229_A2546).

Dimethylsulfoniopropionate (DMSP) degradation, demethylation pathway, DMSP => methanethiol (module M00990, partly present):
1. S,S-Dimethyl-beta-propiothetin <=> 3-(Methylthio)propanoate. Reaction R10333. No gene is listed for this step.
2. 3-(Methylthio)propanoate <=> 3-(Methylthio)propanoyl-CoA. ATP + 3-(Methylthio)propanoate + CoA <=> AMP + Diphosphate + 3-(Methylthio)propanoyl-CoA (R10820, EC 6.2.1.44). Catalysed by 3-(methylthio)propionyl---CoA ligase: BMA10229_0138, BMA10229_A3375.
3. 3-(Methylthio)propanoyl-CoA <=> 3-(Methylthio)acryloyl-CoA. 3-(Methylthio)propanoyl-CoA + Acceptor <=> 3-(Methylthio)acryloyl-CoA + Reduced acceptor (R11130, EC 1.3.99.41). Catalysed by 3-(methylsulfanyl)propanoyl-CoA dehydrogenase: BMA10229_A2330.
4. 3-(Methylthio)acryloyl-CoA <=> Methanethiol + Acetaldehyde. Reaction R10936. No gene is listed for this step.

Further reactions:
* 3-Oxopropanoate <=> 3-Hydroxypropanoate. 3-Hydroxypropanoate + NADP+ <=> 3-Oxopropanoate + NADPH + H+ (R09289, EC 1.1.1.-). Catalysed by 3-hydroxypropanoate dehydrogenase: BMA10229_0602; 3-hydroxy acid dehydrogenase / malonic semialdehyde reductase: BMA10229_A2666.
* 3-Hydroxypropionyl-CoA <=> Propenoyl-CoA. 3-Hydroxypropionyl-CoA <=> Propenoyl-CoA + H2O (R03045, EC 4.2.1.17). Catalysed by enoyl-CoA hydratase: BMA10229_0930; 3-hydroxyacyl-CoA dehydrogenase / enoyl-CoA hydratase / 3-hydroxybutyryl-CoA epimerase: BMA10229_A1822.
* (3S)-Citramalyl-CoA <=> Acetyl-CoA + Pyruvate (R00237, EC 4.1.3.25). Catalysed by (S)-citramalyl-CoA lyase: BMA10229_1931.
* trans,trans-Farnesyl diphosphate <=> Presqualene diphosphate. 2 trans,trans-Farnesyl diphosphate <=> Diphosphate + Presqualene diphosphate (R00702, EC 2.5.1.21). Catalysed by farnesyl-diphosphate farnesyltransferase: BMA10229_1132.
* Presqualene diphosphate <=> Squalene. Presqualene diphosphate + NADPH + H+ <=> Diphosphate + Squalene + NADP+ (R02872, EC 2.5.1.21). Catalysed by farnesyl-diphosphate farnesyltransferase: BMA10229_1132.
* 2-Hydroxymuconate <=> gamma-Oxalocrotonate (R03966, EC 5.3.2.6). Catalysed by 4-oxalocrotonate tautomerase: BMA10229_1668.
* 2-Hydroxy-5-methyl-cis,cis-muconate <=> 2-Oxo-5-methyl-cis-muconate (R05389, EC 5.3.2.6). Catalysed by 4-oxalocrotonate tautomerase: BMA10229_1668.
* 3-Oxo-OPC8-CoA <=> OPC6-CoA. OPC6-CoA + Acetyl-CoA <=> CoA + 3-Oxo-OPC8-CoA (R07891, EC 2.3.1.16). Catalysed by acetyl-CoA acyltransferase: BMA10229_A2332.
* 3-Oxo-OPC6-CoA <=> OPC4-CoA. OPC4-CoA + Acetyl-CoA <=> CoA + 3-Oxo-OPC6-CoA (R07895, EC 2.3.1.16). Catalysed by acetyl-CoA acyltransferase: BMA10229_A2332.
* 3-Oxo-OPC4-CoA <=> (+)-7-Isojasmonic acid CoA. (+)-7-Isojasmonic acid CoA + Acetyl-CoA <=> CoA + 3-Oxo-OPC4-CoA (R07899, EC 2.3.1.16). Catalysed by acetyl-CoA acyltransferase: BMA10229_A2332.
* Acetoacetyl-CoA <=> (R)-3-Hydroxybutanoyl-CoA. (R)-3-Hydroxybutanoyl-CoA + NADP+ <=> Acetoacetyl-CoA + NADPH + H+ (R01977, EC 1.1.1.36). Catalysed by acetoacetyl-CoA reductase: phbB-1 (BMA10229_A0087).
* 2-Oxoglutarate <=> L-Glutamate. L-Glutamate + NADP+ + H2O <=> 2-Oxoglutarate + Ammonia + NADPH + H+ (R00248, EC 1.4.1.13, 1.4.1.3). Catalysed by glutamate dehydrogenase (NAD(P)+): gdhA (BMA10229_A1212); glutamate synthase (NADPH) large chain: gltB (BMA10229_A1767); glutamate synthase (NADPH) small chain: gltD (BMA10229_A1768).
* D-Erythrose 4-phosphate + Glycerone phosphate <=> Sedoheptulose 1,7-bisphosphate. Sedoheptulose 1,7-bisphosphate <=> Glycerone phosphate + D-Erythrose 4-phosphate (R01829, EC 4.1.2.13). Catalysed by fructose-bisphosphate aldolase, class II: cbbA.
* 5'-Methylthioadenosine <=> 5-Methylthio-D-ribose. 5'-Methylthioadenosine + H2O <=> Adenine + 5-Methylthio-D-ribose (R01401, EC 3.2.2.9). Catalysed by adenosylhomocysteine nucleosidase: mtnN (BMA10229_A0420).
* 5'-Methylthioadenosine <=> S-Methyl-5-thio-D-ribose 1-phosphate. 5'-Methylthioadenosine + Orthophosphate <=> Adenine + S-Methyl-5-thio-D-ribose 1-phosphate (R01402, EC 2.4.2.28). Catalysed by purine-nucleoside/S-methyl-5'-thioadenosine phosphorylase / adenosine deaminase: BMA10229_A0084.
* 4-Methylthio-2-oxobutanoic acid <=> L-Methionine. 4-Methylthio-2-oxobutanoic acid + L-Glutamate <=> L-Methionine + 2-Oxoglutarate (R07396, EC 2.6.1.57). Catalysed by aromatic-amino-acid transaminase: tyrB-2, tyrB-1.
* Geranylgeranyl diphosphate <=> Prephytoene diphosphate. 2 Geranylgeranyl diphosphate <=> Diphosphate + Prephytoene diphosphate (R02065, EC 2.5.1.32). Catalysed by 15-cis-phytoene synthase: BMA10229_A3330.
* Prephytoene diphosphate <=> 15-cis-Phytoene. Prephytoene diphosphate <=> Diphosphate + 15-cis-Phytoene (R04218, EC 2.5.1.32). Catalysed by 15-cis-phytoene synthase: BMA10229_A3330.
* trans-Anhydromevalonate 5-phosphate <=> Isopentenyl phosphate. trans-Anhydromevalonate 5-phosphate <=> Isopentenyl phosphate + CO2 (R12895, EC 4.1.1.126). Catalysed by flavin prenyltransferase: ubiX.
* Phosphoenolpyruvate <=> Pyruvate. ATP + Pyruvate <=> ADP + Phosphoenolpyruvate (R00200, EC 2.7.1.40). Catalysed by pyruvate kinase: pyk (BMA10229_A2427).
* 5-Methylphenazine-1-carboxylate <=> Pyocyanine. 5-Methylphenazine-1-carboxylate + NADH + Oxygen <=> Pyocyanine + NAD+ + CO2 + H2O (R11346, EC 1.14.13.218). Catalysed by 5-methylphenazine-1-carboxylate 1-monooxygenase: BMA10229_1769.
* 5-Oxopentanoate <=> Glutarate. 5-Oxopentanoate + NAD+ + H2O <=> Glutarate + NADH + H+ (R02401, EC 1.2.1.20). Catalysed by succinate-semialdehyde dehydrogenase / glutarate-semialdehyde dehydrogenase: gabD.
* Glutarate <=> Glutaryl-CoA. Glutarate + Succinyl-CoA <=> Glutaryl-CoA + Succinate (R13035, EC 2.8.3.-). Catalysed by glutaryl-CoA transferase: BMA10229_A0456.
* Glutaryl-CoA <=> Crotonoyl-CoA. Glutaryl-CoA + Electron-transferring flavoprotein <=> Crotonoyl-CoA + Reduced electron-transferring flavoprotein + CO2 (R02488, EC 1.3.8.6). Catalysed by glutaryl-CoA dehydrogenase: gcdH (BMA10229_A2678).
* Delta1-Piperideine-2-carboxylate <=> L-Pipecolate. L-Pipecolate + NADP+ <=> Delta1-Piperideine-2-carboxylate + NADPH + H+ (R02203, EC 1.5.1.1, 1.5.1.21). Catalysed by delta1-piperideine-2-carboxylate reductase: BMA10229_2189; 1-piperideine-2-carboxylate/1-pyrroline-2-carboxylate reductase [NAD(P)H]: BMA10229_0536.
* L-2-Aminoadipate 6-semialdehyde <=> L-2-Aminoadipate (R13037). Catalysed by L-aminoadipate-semialdehyde dehydrogenase: BMA10229_0678.
* L-2-Aminoadipate <=> 2-Oxoadipate. L-2-Aminoadipate + 2-Oxoglutarate <=> 2-Oxoadipate + L-Glutamate (R01939, EC 2.6.1.39). Catalysed by 2-aminoadipate transaminase: BMA10229_0679, BMA10229_A0863.
* Hydroxypyruvate <=> D-Glycerate. D-Glycerate + NAD+ <=> Hydroxypyruvate + NADH + H+ (R01388, EC 1.1.1.81). Catalysed by glyoxylate/hydroxypyruvate/2-ketogluconate reductase: gyaR (BMA10229_A2784).
* D-Glycerate <=> 2-Phospho-D-glycerate. D-Glycerate + ATP <=> 2-Phospho-D-glycerate + ADP (R08572, EC 2.7.1.165). Catalysed by glycerate 2-kinase: glxK (BMA10229_A3344).
* 2-Phosphoglycolate <=> Glycolate. 2-Phosphoglycolate + H2O <=> Glycolate + Orthophosphate (R01334, EC 3.1.3.18). Catalysed by phosphoglycolate phosphatase: gph-2 (BMA10229_0939).
* Glycolate + Oxygen <=> Glyoxylate + Hydrogen peroxide (R00475, EC 1.1.3.15). Catalysed by glycolate dehydrogenase FAD-linked subunit: glcD (BMA10229_A1192); glycolate dehydrogenase FAD-binding subunit: glcE (BMA10229_A1191); glycolate dehydrogenase iron-sulfur subunit: glcF (BMA10229_A1190).
* Glyoxylate + L-Glutamate <=> 2-Oxoglutarate + Glycine. Glycine + 2-Oxoglutarate <=> Glyoxylate + L-Glutamate (R00372, EC 2.6.1.-). Catalysed by 2-aminoadipate transaminase: BMA10229_0679, BMA10229_A0863.
* Glyoxylate <=> Glycine. L-Alanine + Glyoxylate <=> Pyruvate + Glycine (R00369, EC 2.6.1.-). Catalysed by 2-aminoadipate transaminase: BMA10229_0679, BMA10229_A0863.
* Hydroxypyruvate <=> D-Glycerate. D-Glycerate + NADP+ <=> Hydroxypyruvate + NADPH + H+ (R01392, EC 1.1.1.79, 1.1.1.81). Catalysed by glyoxylate/hydroxypyruvate/2-ketogluconate reductase: gyaR.
* D-Ribulose 1-phosphate <=> Glycerone phosphate. D-Ribulose 1-phosphate <=> Glycerone phosphate + Glycolaldehyde (R12696, EC 4.1.2.17). Catalysed by L-fuculose-phosphate aldolase: BMA10229_A0868.
* Demethylmenaquinol <=> Menaquinol. Demethylmenaquinol + S-Adenosyl-L-methionine <=> Menaquinol + S-Adenosyl-L-homocysteine (R09736, EC 2.1.1.163). Catalysed by demethylmenaquinone methyltransferase / 2-methoxy-6-polyprenyl-1,4-benzoquinol methylase: ubiE.
* Xylitol <=> D-Xylulose. Xylitol + NAD+ <=> D-Xylulose + NADH + H+ (R01896, EC 1.1.1.9). Catalysed by D-xylulose reductase: BMA10229_0351.
* D-Xylulose <=> D-Xylulose 5-phosphate. ATP + D-Xylulose <=> ADP + D-Xylulose 5-phosphate (R01639, EC 2.7.1.17). Catalysed by xylulokinase: xylB-2 (BMA10229_0348), xylB-1 (BMA10229_A2477).
* trans-Cinnamate <=> cis-3-(3-Carboxyethenyl)-3,5-cyclohexadiene-1,2-diol. trans-Cinnamate + Oxygen + NADH + H+ <=> cis-3-(3-Carboxyethenyl)-3,5-cyclohexadiene-1,2-diol + NAD+ (R06783, EC 1.14.12.19). Catalysed by 3-phenylpropionate/trans-cinnamate dioxygenase ferredoxin reductase component: BMA10229_0585; 3-phenylpropionate/trans-cinnamate dioxygenase ferredoxin component: BMA10229_0597.
* trans-3-Hydroxycinnamate <=> trans-2,3-Dihydroxycinnamate. trans-3-Hydroxycinnamate + Oxygen + NADH + H+ <=> trans-2,3-Dihydroxycinnamate + H2O + NAD+ (R06787, EC 1.14.13.127). Catalysed by 3-(3-hydroxy-phenyl)propionate hydroxylase: BMA10229_A2685.
* p-Tolualdehyde <=> Toluate. p-Tolualdehyde + NADP+ + H2O <=> Toluate + NADPH + H+ (R05289, EC 1.2.1.28). Catalysed by benzaldehyde dehydrogenase (NAD): BMA10229_A2481.
* 2-Methylbenzaldehyde <=> o-Toluate. 2-Methylbenzaldehyde + NADP+ + H2O <=> o-Toluate + NADPH + H+ (R05663, EC 1.2.1.28). Catalysed by benzaldehyde dehydrogenase (NAD): BMA10229_A2481.
* 3-Methylbenzaldehyde <=> m-Methylbenzoate. 3-Methylbenzaldehyde + NADP+ + H2O <=> m-Methylbenzoate + NADPH + H+ (R05664, EC 1.2.1.28). Catalysed by benzaldehyde dehydrogenase (NAD): BMA10229_A2481.
* Tetracycline <=> Chlortetracycline. Tetracycline + FADH2 + Cl- + Oxygen + H+ <=> Chlortetracycline + FAD + 2 H2O (R11478, EC 1.14.19.49). Catalysed by tetracycline 7-halogenase / FADH2 O2-dependent halogenase: prnC (BMA10229_0442).
* Phenylacetic acid <=> Phenylacetyl-CoA. ATP + Phenylacetic acid + CoA <=> AMP + Diphosphate + Phenylacetyl-CoA (R02539, EC 6.2.1.30). Catalysed by phenylacetate-CoA ligase: paaK (BMA10229_0935).
* Phenylacetyl-CoA <=> 2-(1,2-Epoxy-1,2-dihydrophenyl)acetyl-CoA. Phenylacetyl-CoA + Oxygen + NADPH + H+ <=> 2-(1,2-Epoxy-1,2-dihydrophenyl)acetyl-CoA + H2O + NADP+ (R09838, EC 1.14.13.149). Catalysed by ring-1,2-phenylacetyl-CoA epoxidase subunit PaaB: paaB (BMA10229_A1983); ring-1,2-phenylacetyl-CoA epoxidase subunit PaaC: paaC (BMA10229_A1982); ring-1,2-phenylacetyl-CoA epoxidase subunit PaaE: paaE (BMA10229_A1980).
* 2-(1,2-Epoxy-1,2-dihydrophenyl)acetyl-CoA <=> 2-Oxepin-2(3H)-ylideneacetyl-CoA (R09837, EC 5.3.3.18). Catalysed by 2-(1,2-epoxy-1,2-dihydrophenyl)acetyl-CoA isomerase: paaB (BMA10229_0933).
* 3-Oxo-5,6-dehydrosuberyl-CoA <=> 5-Carboxy-2-pentenoyl-CoA. 3-Oxo-5,6-dehydrosuberyl-CoA + CoA <=> 5-Carboxy-2-pentenoyl-CoA + Acetyl-CoA (R09839, EC 2.3.1.223). Catalysed by 2-(1,2-epoxy-1,2-dihydrophenyl)acetyl-CoA isomerase: paaB.
* 5-Carboxy-2-pentenoyl-CoA <=> (3S)-3-Hydroxyadipyl-CoA. 5-Carboxy-2-pentenoyl-CoA + H2O <=> (3S)-3-Hydroxyadipyl-CoA (R06942, EC 4.2.1.17). Catalysed by enoyl-CoA hydratase: BMA10229_0930; 3-hydroxyacyl-CoA dehydrogenase / enoyl-CoA hydratase / 3-hydroxybutyryl-CoA epimerase: BMA10229_A1822.
* (3S)-3-Hydroxyadipyl-CoA <=> 3-Oxoadipyl-CoA. (3S)-3-Hydroxyadipyl-CoA + NAD+ <=> 3-Oxoadipyl-CoA + NADH + H+ (R06941, EC 1.1.1.35). Catalysed by 3-hydroxyacyl-CoA dehydrogenase / enoyl-CoA hydratase / 3-hydroxybutyryl-CoA epimerase: BMA10229_A1822.
* 3-Oxoadipyl-CoA <=> Succinyl-CoA. Succinyl-CoA + Acetyl-CoA <=> CoA + 3-Oxoadipyl-CoA (R00829, EC 2.3.1.16). Catalysed by acetyl-CoA acyltransferase: BMA10229_A2332.
* Isopenicillin N <=> Penicillin N (R04147, EC 5.1.1.17). Catalysed by isopenicillin-N epimerase: BMA10229_0775.
* N-Acetyl-L-citrulline <=> L-Citrulline. N-Acetyl-L-citrulline + H2O <=> Acetate + L-Citrulline (R09107, EC 3.5.1.16). Catalysed by acetylornithine deacetylase: argE.
* Anthraniloyl-CoA <=> 2-Methylquinolin-4-ol. Anthraniloyl-CoA + 2 Malonyl-CoA <=> 2-Methylquinolin-4-ol + 3 CO2 + 3 CoA (R12049, EC 2.3.1.-). Catalysed by acyl carrier protein: BMA10229_A1665, acpP (BMA10229_A2805).
* Indoleglycerol phosphate <=> Indole. Indoleglycerol phosphate <=> Indole + D-Glyceraldehyde 3-phosphate (R02340, EC 4.2.1.20). Catalysed by tryptophan synthase alpha chain: trpA; tryptophan synthase beta chain: trpB.
* Acetate <=> Acetyl-CoA. ATP + Acetate + CoA <=> AMP + Diphosphate + Acetyl-CoA (R00235, EC 6.2.1.1). Catalysed by acetyl-CoA synthetase: acsA-1 (BMA10229_1080), acsA-2 (BMA10229_A0554).
* L-Gulonate <=> L-Gulono-1,4-lactone. L-Gulono-1,4-lactone + H2O <=> L-Gulonate (R02933, EC 3.1.1.17). Catalysed by gluconolactonase: BMA10229_1470, BMA10229_1473.
* 5,10-Methylenetetrahydrofolate <=> 5-Methyltetrahydrofolate. 5-Methyltetrahydrofolate + NAD+ <=> 5,10-Methylenetetrahydrofolate + NADH + H+ (R07168, EC 1.5.1.54). Catalysed by methylenetetrahydrofolate reductase (NADH): metF (BMA10229_A1703).
* L-4-Hydroxyphenylglycine + L-Arginine + L-Serine <=> Nocardicin G. 5 ATP + 3 L-4-Hydroxyphenylglycine + L-Arginine + L-Serine + H2O <=> 5 AMP + 5 Diphosphate + Nocardicin G + L-4-Hydroxyphenylglycyl-L-arginine (R10880). Catalysed by MbtH protein: BMA10229_0306, BMA10229_A0296.
* 5-Aminopentanal <=> 5-Aminopentanoate. 5-Aminopentanal + NAD+ + H2O <=> 5-Aminopentanoate + NADH + H+ (R12215, EC 1.2.1.19). Catalysed by aminobutyraldehyde dehydrogenase: BMA10229_2160.
* Phosphoenolpyruvate <=> 3-Phosphonopyruvate (R00661, EC 5.4.2.9). Catalysed by phosphoenolpyruvate phosphomutase: pepM (BMA10229_1051).
* Thiamin monophosphate <=> Thiamine. Thiamin monophosphate + H2O <=> Thiamine + Orthophosphate (R02135, EC 3.1.3.1, 3.1.3.100). Catalysed by alkaline phosphatase: BMA10229_A2020, BMA10229_A2021; ribosome biogenesis GTPase / thiamine phosphate phosphatase: rsgA (BMA10229_A0910).
* 2-trans,6-trans-Farnesal <=> Farnesoic acid. 2-trans,6-trans-Farnesal + NAD+ + H2O <=> Farnesoic acid + NADH + H+ (R08146, EC 1.2.1.3). Catalysed by aldehyde dehydrogenase (NAD+): aldA, BMA10229_A3006.
* 3-Ureidopropionate <=> beta-Alanine. 3-Ureidopropionate + H2O <=> beta-Alanine + CO2 + Ammonia (R00905, EC 3.5.1.6). Catalysed by beta-ureidopropionase / N-carbamoyl-L-amino-acid hydrolase: amaB (BMA10229_A2536).
* (R)-3-Ureidoisobutyrate <=> (R)-3-Amino-2-methylpropanoate. (R)-3-Ureidoisobutyrate + H2O <=> (R)-3-Amino-2-methylpropanoate + CO2 + Ammonia (R04666, EC 3.5.1.6). Catalysed by beta-ureidopropionase / N-carbamoyl-L-amino-acid hydrolase: amaB.
* Allantoate <=> Urea. Allantoate + H2O <=> (S)-Ureidoglycolate + Urea (R02422, EC 3.5.3.4). Catalysed by allantoicase: BMA10229_A1237, BMA10229_A3305.
* L-Threonine <=> 2-Oxobutanoate. L-Threonine <=> 2-Oxobutanoate + Ammonia (R00996, EC 4.3.1.19). Catalysed by threonine dehydratase: BMA10229_0281, ilvA, tdcB.
* (Gal)1 (GlcNAc)2 (S)1 <=> (Gal)1 (GlcNAc)1 (S)1. G13074 + H2O <=> G01391 + N-Acetyl-D-glucosamine (R07809, EC 3.2.1.52). Catalysed by hexosaminidase: BMA10229_A1445.
* (Gal)1 (GlcNAc)2 (S)2 <=> (Gal)1 (GlcNAc)1 (S)1. G13073 + H2O <=> G01391 + N-Acetyl-D-glucosamine 6-sulfate (R07810, EC 3.2.1.52). Catalysed by hexosaminidase: BMA10229_A1445.
